AGORA 1.03 Bacteroides sp. 2_2_4: Tryptophan metabolism
Organism: Bacteroides sp. 2_2_4
10 reactions and 10 genes.

- chorismate + L-glutamine -> anthranilate + L-glutamate(1-) + H+ + pyruvate in the cytosol. anthranilate synthase (EC 4.1.3.27), encoded by 469590.5.peg.3761 and 469590.5.peg.3762.
- anthranilate + 5-Phospho-alpha-D-ribose 1-diphosphate -> Diphosphate + N-(5-Phospho-D-ribosyl)anthranilate in the cytosol. anthranilate phosphoribosyltransferase (EC 2.4.2.18), encoded by 469590.5.peg.3760.
- N-(5-Phospho-D-ribosyl)anthranilate <-> 1-(2-Carboxyphenylamino)-1-deoxy-D-ribulose 5-phosphate in the cytosol. phosphoribosylanthranilate isomerase (EC 5.3.1.24), encoded by 469590.5.peg.3758.
- 1-(2-Carboxyphenylamino)-1-deoxy-D-ribulose 5-phosphate + H+ -> C-(3-Indolyl)-glycerol 3-phosphate + CO2 + H2O in the cytosol. indole-3-glycerol-phosphate synthase (EC 4.1.1.48), encoded by 469590.5.peg.3759.
- C-(3-Indolyl)-glycerol 3-phosphate + L-serine -> Glyceraldehyde 3-phosphate + H2O + L-tryptophan in the cytosol. tryptophan synthase (indoleglycerol phosphate) (EC 4.2.1.20), encoded by 469590.5.peg.3757 and 469590.5.peg.3763.
- H2O + L-tryptophan -> Indole + Ammonium + pyruvate in the cytosol. Tryptophanase (L-tryptophan) irreversible, encoded by 469590.5.peg.556.
- Indole + L-serine -> H2O + L-tryptophan in the cytosol. tryptophan synthase (indole) (EC 4.2.1.122, 4.2.1.20), encoded by 469590.5.peg.3757 and 469590.5.peg.3763.
- 2-Oxoglutarate + L-tryptophan <-> L-glutamate(1-) + Indolepyruvate in the cytosol. tryptophan transaminase (EC 2.6.1.27), encoded by 469590.5.peg.987 or 469590.5.peg.2785.
- C-(3-Indolyl)-glycerol 3-phosphate -> Glyceraldehyde 3-phosphate + Indole in the cytosol. tryptophan synthase (indoleglycerol phosphate) (EC 4.1.2.8, 4.2.1.20), encoded by 469590.5.peg.3757 and 469590.5.peg.3763.
- chorismate + Ammonium -> anthranilate + H2O + H+ + pyruvate in the cytosol. anthranilate synthase 2 (EC 4.1.3.27), encoded by 469590.5.peg.3761 and 469590.5.peg.3762.